Cofactor and Prosthetic Group Biosynthesis, FeS clusters metabolism in Pseudomonas putida KT2440
Subsystem of m9-EX_glc_e7.44-EX_h2o2_e0.5-oxidative_stress_60minContext_Model (extrevaro/e-merlin), a genome-scale metabolic model of Pseudomonas putida KT2440. It holds 3 reactions and 5 genes.
The model file names no subsystems; reactions are grouped by the subsystem or pathway that their identifiers have in BiGG, VMH, KEGG or MetaCyc, so a group may be only a fragment of its pathway.

- 2 Ferredoxin oxided form 2Fe 2S + 2 Fe2+ + 2 IscS with bound sulfur + IscU scaffold protein => 2 Ferredoxin oxided form 2Fe 2S + 4 H+ + 2 IscS sulfur acceptor protein + IscU with bound [2Fe-2S] cluster in the cytosol. ISC 2Fe 2S Synthesis, encoded by (PP_0842 and PP_0843 and PP_0844 and PP_0847) or (PP_0843 and PP_0844 and PP_0847 and PP_2435).
- 2 Ferredoxin oxided form 2Fe 2S + 2 Fe2+ + 2 IscS with bound sulfur + IscU with bound [2Fe-2S] cluster => 2 Ferredoxin oxided form 2Fe 2S + 4 H+ + 2 IscS sulfur acceptor protein + IscU with two bound [2Fe-2S] clusters in the cytosol. ISC 2Fe 2S Synthesis II, encoded by (PP_0842 and PP_0843 and PP_0844 and PP_0847) or (PP_0843 and PP_0844 and PP_0847 and PP_2435).
- 2 Ferredoxin oxided form 2Fe 2S + 4 H+ + IscU with two bound [2Fe-2S] clusters => 2 Ferredoxin oxided form 2Fe 2S + IscU with bound [4Fe-4S] cluster in the cytosol. ISC 4Fe 4S Reduction, encoded by PP_0843 and PP_0847.

Genes: PP_0842, PP_0843, PP_0844, PP_0847, PP_2435